SRR9206185.asm1 (Gibbons-Lab/2021_microbiome_course_data): Inorganic Ion Transport and Metabolism
Organism: an organism or community that the file does not name
54 reactions and 52 genes.
The model file names no subsystems; reactions are grouped by the subsystem or pathway that their identifiers have in BiGG, VMH, KEGG or MetaCyc, so a group may be only a fragment of its pathway.

- Calcium [cytosol] + Sodium [periplasm] <-> Calcium [periplasm] + Sodium [cytosol]. Calcium / sodium antiporter (1:1), encoded by k141_50_56. Rhea 29255, 29256; MetaNetX MNXR96460.
- ATP [cytosol] + Copper [cytosol] + H2O [cytosol] -> ADP [cytosol] + Copper [periplasm] + H+ [cytosol] + Phosphate [cytosol]. Copper (Cu+2) ABC transporter (periplasm) (EC 3.6.3.4), encoded by k141_2_139 or k141_98_3. Rhea 10376, 10377; MetaNetX MNXR96950.
- 2-3-dihydroxybenzoylserine trimer-Fe-III [extracellular space] + H+ [periplasm] -> 2-3-dihydroxybenzoylserine trimer-Fe-III [periplasm] + H+ [cytosol]. 23dhbsz3  Fe III import, encoded by k141_23_11. MetaNetX MNXR97373.
- ATP [cytosol] + 2-3-dihydroxybenzoylserine trimer-Fe-III [periplasm] + H2O [cytosol] -> ADP [cytosol] + 2-3-dihydroxybenzoylserine trimer-Fe-III [cytosol] + H+ [cytosol] + Phosphate [cytosol]. 23dhbsz3 Fe III transport via ABC system periplasm, encoded by k141_149_157 and k141_37_8. MetaNetX MNXR97371.
- FADH2 + 2 2-3-dihydroxybenzoylserine trimer-Fe-III -> 2 2-3-dihydroxybenzoylserine trimer + FAD + 2 Fe2+ + 4 H+ in the cytosol. Fe3dhbzs3 Fe III reduction and offloading, no gene assigned. MetaNetX MNXR99539.
- 2-3-dihydroxybenzoylserine trimer + H2O -> 2-3-dihydroxybenzoylserine dimer + 2,3-dihydroxybenzoylserine + H+ in the cytosol. 23DHBS polymer hydrolase, no gene assigned. MetaNetX MNXR97376.
- 2-3-dihydroxybenzoylserine dimer + H2O -> 2 2,3-dihydroxybenzoylserine + H+ in the cytosol. 23DHBS polymer hydrolase, no gene assigned. MetaNetX MNXR97375.
- ATP [cytosol] + Fe2+ [periplasm] + H2O [cytosol] -> ADP [cytosol] + Fe2+ [cytosol] + H+ [cytosol] + Phosphate [cytosol]. Iron (II) transport via ABC system (periplasm), encoded by k141_117_151 or k141_38_130. MetaNetX MNXR99504.
- Fe2+ [periplasm] + H+ [periplasm] -> Fe2+ [cytosol] + H+ [cytosol]. Iron (II) transport in via proton symport (periplasm), encoded by k141_110_59. Rhea 29579, 29580; MetaNetX MNXR99501.
- ATP [cytosol] + Fe(III)dicitrate [periplasm] + H2O [cytosol] -> ADP [cytosol] + 2 Citrate [cytosol] + Iron (Fe3+) [cytosol] + H+ [cytosol] + Phosphate [cytosol]. Iron transport from ferric-dicitrate via ABC system (periplasm), encoded by k141_37_9 or (k141_140_32 and k141_37_8) or (k141_149_157 and k141_37_8). MetaNetX MNXR99508.
- ATP [cytosol] + Fe-enterobactin [periplasm] + H2O [cytosol] -> ADP [cytosol] + Fe-enterobactin [cytosol] + H+ [cytosol] + Phosphate [cytosol]. Fe-enterobactin transport via ABC system (periplasm) (EC 3.6.3.34), encoded by k141_149_157 and k141_37_8. MetaNetX MNXR99546.
- FADH2 + 2 Fe-enterobactin -> 2 Enterochelin + FAD + 2 Fe2+ + 2 H+ in the cytosol. Fe-enterobactin reduction (Fe(III)-unloading), no gene assigned. MetaNetX MNXR99543.
- Enterochelin [periplasm] + H+ [periplasm] -> Enterochelin [extracellular space] + H+ [cytosol]. Enterochelin transport (secretion periplasm), no gene assigned. MetaNetX MNXR99548.
- 4 Fe2+ + 4 H+ + O2 -> 4 Iron (Fe3+) + 2 H2O in the periplasm. Ferroxidase (EC 1.16.3.1), no gene assigned. Rhea 11148, 11149; KEGG R00078; MetaNetX MNXR99561.
- ATP [cytosol] + Iron (Fe3+) [periplasm] + H2O [cytosol] -> ADP [cytosol] + Iron (Fe3+) [cytosol] + H+ [cytosol] + Phosphate [cytosol]. Iron (III) transport via ABC system (periplasm to cytoplasm) (EC 3.6.3.30), encoded by k141_140_32 or k141_54_208 or (k141_140_32 and k141_48_30). Rhea 12332, 12333; MetaNetX MNXR99525.
- ATP [cytosol] + H2O [cytosol] + Mercury charged 2 [cytosol] -> ADP [cytosol] + H+ [cytosol] + Mercury charged 2 [periplasm] + Phosphate [cytosol]. Mercury (Hg+2) ABC transporter (periplasm), encoded by k141_98_3. MetaNetX MNXR100623.
- Magnesium [periplasm] -> Magnesium [cytosol]. Magnesium (+2) transport in via diffusion, encoded by k141_106_15 or k141_59_19. Rhea 29827, 29828; MetaNetX MNXR101507.
- ATP [cytosol] + H2O [cytosol] + Magnesium [periplasm] -> ADP [cytosol] + H+ [cytosol] + Magnesium [cytosol] + Phosphate [cytosol]. Magnesium (Mg+2) ABC transporter (ubtake, periplasm) (EC 3.6.3.2), encoded by k141_28_26 or k141_54_295 or (k141_106_15 and k141_128_222). Rhea 10260, 10261; MetaNetX MNXR101505.
- ATP [cytosol] + H2O [cytosol] + Manganese [periplasm] -> ADP [cytosol] + H+ [cytosol] + Manganese [cytosol] + Phosphate [cytosol]. Manganese Mn2 transport via ABC system periplasm (EC 3.6.3.35), encoded by k141_117_151 or k141_2_33 or k141_33_14 or k141_52_9. Rhea 17365, 17366; MetaNetX MNXR101680.
- 2 H+ [periplasm] + Sodium [cytosol] -> 2 H+ [cytosol] + Sodium [periplasm]. Sodium proton antiporter (H:NA is 2) (periplasm), encoded by k141_110_52. Rhea 29251, 29252; MetaNetX MNXR101915.
- H+ [periplasm] + Sodium [cytosol] -> H+ [cytosol] + Sodium [periplasm]. Sodium transport out via proton antiport (cytoplasm to periplasm), encoded by k141_103_135 or k141_108_107 or k141_154_7 or k141_63_21. Rhea 29419, 29420; MetaNetX MNXR101803.
- Ammonium [periplasm] <-> Ammonium [cytosol]. Ammonia reversible transport (periplasm), encoded by k141_73_8 (can also be spontaneous). Rhea 28747, 28748; MetaNetX MNXR101950.
- H+ [periplasm] + Nitrite [periplasm] -> H+ [cytosol] + Nitrite [cytosol]. Nitrite transport in via proton symport, reversible (periplasm), encoded by k141_159_36. MetaNetX MNXR101984.
- O2 [periplasm] <-> O2 [cytosol]. O2 transport via diffusion (periplasm), spontaneous (no gene). MetaNetX MNXR102090.
- H+ [periplasm] + Phosphate [periplasm] -> H+ [cytosol] + Phosphate [cytosol]. Phosphate reversible transport via symport (periplasm), encoded by k141_131_34. Rhea 29939, 29940; MetaNetX MNXR102872.
- Phosphate [cytosol] -> Phosphate [periplasm]. Phosphate export via facillated diffusion (periplasm), encoded by k141_28_13.
- ATP [cytosol] + H2O [cytosol] + Phosphate [periplasm] -> ADP [cytosol] + H+ [cytosol] + 2 Phosphate [cytosol]. Phosphate transport via ABC system (uptake, periplasm) (EC 3.6.3.27), encoded by k141_42_14 and k141_42_15 and k141_42_16. Rhea 24440, 24441; MetaNetX MNXR102870.
- ATP [cytosol] + H2O [cytosol] + Salmochelin-S4-Fe-III [periplasm] -> ADP [cytosol] + H+ [cytosol] + Phosphate [cytosol] + Salmochelin-S4-Fe-III [cytosol]. Salmochelin S4 Fe III transport via ABC system periplasm, encoded by k141_149_157 and k141_37_8. MetaNetX MNXR104256.
- FADH2 + 2 Salmochelin-S4-Fe-III -> FAD + 2 Fe2+ + 4 H+ + 2 Salmochelin-S4 in the cytosol. Salmochelin S4 Fe III reduction Fe III unloading, no gene assigned. MetaNetX MNXR104253.
- H+ [periplasm] + Salmochelin-S4 [periplasm] -> H+ [cytosol] + Salmochelin-S4 [extracellular space]. Salmochelin S4 transport secretion periplasm, no gene assigned. MetaNetX MNXR104261.
- Selenite [extracellular space] <-> Selenite [cytosol]. Selenite transport via diffusion, cytosol, no gene assigned. Rhea 34891, 34892; MetaNetX MNXR104325.
- ATP [cytosol] + H2O [cytosol] + Selenate [periplasm] -> ADP [cytosol] + H+ [cytosol] + Phosphate [cytosol] + Selenate [cytosol]. Selenatenate transport via ABC system (periplasm), encoded by k141_140_32 or k141_48_30 or k141_61_113.
- Selenate [extracellular space] <-> Selenate [cytosol]. SELt, no gene assigned.
- 2 H+ [periplasm] + Selenate [periplasm] -> 2 H+ [cytosol] + Selenate [cytosol]. Selenate transport via proton symport (periplasm), encoded by k141_48_30. MetaNetX MNXR104328.
- ATP [cytosol] + H2O [cytosol] + Selenite [periplasm] -> ADP [cytosol] + H+ [cytosol] + Phosphate [cytosol] + Selenite [cytosol]. Selenite ABC transporter (periplasm), encoded by k141_48_30.
- H+ [periplasm] + Selenite [periplasm] -> H+ [cytosol] + Selenite [cytosol]. Selenite transport via proton symport (periplasm), encoded by k141_48_30. MetaNetX MNXR104445.
- H+ [periplasm] + Sulfate [periplasm] -> H+ [cytosol] + Sulfate [cytosol]. Sulfate transport in via proton symport (periplasm to cytoplasm), encoded by k141_99_67. Rhea 28574, 28575; MetaNetX MNXR104466.
- ATP [cytosol] + H2O [cytosol] + Sulfate [periplasm] -> ADP [cytosol] + H+ [cytosol] + Phosphate [cytosol] + Sulfate [cytosol]. Sulfate transport via ABC system (periplasm) (EC 3.6.3.25), encoded by k141_121_2 or k141_153_7 or k141_42_15 or k141_48_30 or k141_61_113 or (k141_121_2 and k141_42_15). Rhea 10192, 10193; MetaNetX MNXR104655.
- ATP [cytosol] + H2O [cytosol] + Thiosulfate [periplasm] -> ADP [cytosol] + H+ [cytosol] + Phosphate [cytosol] + Thiosulfate [cytosol]. Thiosulfate transport via ABC system (periplasm) (EC 3.6.3.25), encoded by k141_48_30 or k141_61_113. Rhea 29871, 29872; MetaNetX MNXR104964.
- ATP [cytosol] + Cadmium [cytosol] + H2O [cytosol] -> ADP [cytosol] + Cadmium [periplasm] + H+ [cytosol] + Phosphate [cytosol]. Cadmium (Cd+2) ABC transporter (periplasm) (EC 3.6.3.3, 3.6.3.46), encoded by k141_98_3. Rhea 12132, 12133; MetaNetX MNXR96495.
- Cadmium [periplasm] -> Cadmium [cytosol]. Cadmium (+2) transport in via permease (no H+), no gene assigned. Rhea 28707, 28708; MetaNetX MNXR96499.
- 2 Chloride [cytosol] + H+ [periplasm] -> 2 Chloride [periplasm] + H+ [cytosol]. Chloride transport out via proton antiport (2:1) (periplasm), encoded by k141_131_21 or k141_61_13. Rhea 29567, 29568; MetaNetX MNXR96796.
- Chloride [periplasm] -> Chloride [cytosol]. Chloride ion transport in via diffusion (periplasm), no gene assigned.
- ATP [cytosol] + Co2+ [cytosol] + H2O [cytosol] -> ADP [cytosol] + Co2+ [periplasm] + H+ [cytosol] + Phosphate [cytosol]. Cobalt (Co+2) ABC transporter (periplasm), encoded by k141_140_32 or k141_98_3. Rhea 32779, 32780; MetaNetX MNXR96819.
- Co2+ [periplasm] -> Co2+ [cytosol]. Cobalt transport in via permease (no H+), encoded by k141_59_19. Rhea 28578, 28579; MetaNetX MNXR96821.
- ATP [cytosol] + Co2+ [periplasm] + H2O [cytosol] -> ADP [cytosol] + Co2+ [cytosol] + H+ [cytosol] + Phosphate [cytosol]. Cobalt II transport via ABC system periplasm I, encoded by k141_103_126 or k141_140_32. Rhea 32779, 32780; MetaNetX MNXR96862.
- ATP [cytosol] + H2O [cytosol] + Potassium [periplasm] -> ADP [cytosol] + H+ [cytosol] + Potassium [cytosol] + Phosphate [cytosol]. Potassium ABC transporter (periplasm) (EC 3.6.3.10, 3.6.3.12), encoded by (k141_49_1 and k141_49_2) or (k141_49_1 and k141_49_2 and k141_49_3) or (k141_49_1 and k141_49_2 and k141_49_3 and k141_49_5). Rhea 16777, 16778; MetaNetX MNXR100657.
- H+ [periplasm] + Potassium [cytosol] -> H+ [cytosol] + Potassium [periplasm]. Potassium transport out via proton antiport (periplasm), encoded by k141_134_6 or k141_154_7 or k141_60_122. Rhea 29467, 29468; MetaNetX MNXR100939.
- H+ [periplasm] + Potassium [periplasm] -> H+ [cytosol] + Potassium [cytosol]. Potassium transport in via proton symport (periplasm), encoded by k141_128_224 or k141_128_236 or k141_131_3 or k141_159_44. Rhea 28490, 28491; MetaNetX MNXR100951.
- ATP [cytosol] + H2O [cytosol] + Nickel [cytosol] -> ADP [cytosol] + H+ [cytosol] + Nickel [periplasm] + Phosphate [cytosol]. Nickle (Ni+2) ABC transporter (periplasm) (EC 3.6.3.24), encoded by k141_98_3. Rhea 15557, 15558; MetaNetX MNXR101955.
- Nickel [periplasm] -> Nickel [cytosol]. Nickel (+2) transport in via permease (no H+), encoded by k141_59_19. Rhea 29831, 29832; MetaNetX MNXR101958.
- ATP [cytosol] + H2O [cytosol] + Nickel [periplasm] -> ADP [cytosol] + H+ [cytosol] + Nickel [cytosol] + Phosphate [cytosol]. Nickel transport via ABC system (uptake, periplasm) (EC 3.6.3.24), encoded by k141_140_32 or k141_149_93 or k141_156_11 or k141_54_295. Rhea 15557, 15558; MetaNetX MNXR101959.
- ATP [cytosol] + H2O [cytosol] + Zinc [cytosol] -> ADP [cytosol] + H+ [cytosol] + Phosphate [cytosol] + Zinc [periplasm]. Zinc (Zn+2) ABC transporter, efflux (periplasm) (EC 3.6.3.5), encoded by k141_98_3. Rhea 20621, 20622; MetaNetX MNXR105277.
- ATP [cytosol] + H2O [cytosol] + Zinc [periplasm] -> ADP [cytosol] + H+ [cytosol] + Phosphate [cytosol] + Zinc [cytosol]. Zinc (Zn+2) transport via ABC system (periplasm) (EC 3.6.3.5), encoded by k141_2_33 or k141_52_9 or (k141_117_151 and k141_52_9). Rhea 29795, 29796; MetaNetX MNXR105281.

Genes: k141_50_56, k141_98_3, k141_131_21, k141_61_13, k141_140_32, k141_59_19, k141_2_139, k141_103_126, k141_149_157, k141_37_8, k141_23_11, k141_117_151, k141_38_130, k141_110_59, k141_37_9, k141_54_208, k141_48_30, k141_49_1, k141_49_2, k141_49_3, k141_49_5, k141_128_224, k141_128_236, k141_131_3, k141_159_44, k141_134_6, k141_154_7, k141_60_122, k141_106_15, k141_28_26, k141_54_295, k141_128_222, k141_2_33, k141_33_14, k141_52_9, k141_110_52, k141_103_135, k141_108_107, k141_63_21, k141_73_8, k141_149_93, k141_156_11, k141_159_36, k141_131_34, k141_28_13, k141_42_14, k141_42_15, k141_42_16, k141_61_113, k141_99_67, k141_121_2, k141_153_7